# Cardiolipin Biosynthesis CL(12:0/a-15:0/16:0/i-22:0) (SMP0192109)

Organism: Homo sapiens
Category: Metabolite Pathway / Metabolic

## Description
Cardiolipin (CL) is an important component of the inner mitochondrial membrane where it constitutes about 20% of the total lipid composition. It is essential for the optimal function of numerous enzymes that are involved in mitochondrial energy metabolism (Wikipedia). Cardiolipin biosynthesis occurs mainly in the mitochondria, but there also exists an alternative synthesis route for CDP-diacylglycerol that takes place in the endoplasmic reticulum. This second route may supplement this pathway. All membrane-localized enzymes are coloured dark green in the image. First, dihydroxyacetone phosphate (or glycerone phosphate) from glycolysis is used by the cytosolic enzyme glycerol-3-phosphate dehydrogenase [NAD(+)] to synthesize sn-glycerol 3-phosphate. Second, the mitochondrial outer membrane enzyme glycerol-3-phosphate acyltransferase esterifies an acyl-group to the sn-1 position of sn-glycerol 3-phosphate to form 1-acyl-sn-glycerol 3-phosphate (lysophosphatidic acid or LPA). Third, the enzyme 1-acyl-sn-glycerol-3-phosphate acyltransferase converts LPA into phosphatidic acid (PA or 1,2-diacyl-sn-glycerol 3-phosphate) by esterifying an acyl-group to the sn-2 position of the glycerol backbone. PA is then transferred to the inner mitochondrial membrane to continue cardiolipin synthesis. Fourth, magnesium-dependent phosphatidate cytidylyltransferase catalyzes the conversion of PA into CDP-diacylglycerol. Fifth, CDP-diacylglycerol--glycerol-3-phosphate 3-phosphatidyltransferase synthesizes phosphatidylglycerophosphate (PGP). Sixth, phosphatidylglycerophosphatase and protein-tyrosine phosphatase dephosphorylates PGP to form phosphatidylglycerol (PG). Last, cardiolipin synthase catalyzes the synthesis of cardiolipin by transferring a phosphatidyl group from a second CDP-diacylglycerol to PG. It requires a divalent metal cation cofactor.

## Reactions among these elements
1. Dihydroxyacetone phosphate + NADH => Glycerol 3-phosphate + NAD; catalysed by Glycerol-3-phosphate dehydrogenase [NAD(+)], cytoplasmic (GPD1)
2. Lauroyl-CoA + Glycerol 3-phosphate => Coenzyme A + LysoPA(12:0/0:0); catalysed by Glycerol-3-phosphate acyltransferase (GPAM), glycerol-3-phosphate acyltransferase

## Proteins
Glycerol-3-phosphate dehydrogenase [NAD(+)], cytoplasmic (GPD1, P21695); 1-Acyl-sn-glycerol-3-phosphate acyltransferase epsilon (AGPAT5, Q9NUQ2); Phosphatidate cytidylyltransferase 2 (CDS2, O95674); CDP-diacylglycerol--glycerol-3-phosphate 3-phosphatidyltransferase, mitochondrial (PGS1, Q32NB8); Phosphatidylglycerophosphatase and protein-tyrosine phosphatase 1 (PTPMT1, Q8WUK0); Cardiolipin synthase (CRLS1, Q9UJA2); Glycerol-3-phosphate acyltransferase

## Genes in the diagram
GPAM

## Metabolites
Anteisopentadecanoyl-CoA; Coenzyme A; Cytidine monophosphate; Cytidine triphosphate; Dihydroxyacetone phosphate; Glycerol 3-phosphate; Hydrogen Ion; Lauroyl-CoA; LysoPA(12:0/0:0); NAD; NADH; PG(16:0/16:0); Phosphate; Pyrophosphate; Water

## References
PMID 16678169, PMID 21173190, PMID 22409430, PMID 16460752, PMID 24549054, PMID 7772607, PMID 14702039, PMID 17974005